378_genome (pavan-kumar-s/community_modelling): glutathione degradation (DUG pathway-yeast)
Organism: an organism or community that the file does not name
12 reactions and 2 genes.

1. L-cysteinylglycine dipeptidase (rxn00650_c0), EC 3.4.13.18
   H2O + Cys-Gly => Glycine + L-Cysteine  (cytosol)
   Genes: NODE_1_2220043_2221494 or NODE_2_221747_220302

2. Nalpha-(beta-alanyl)-L-histidine hydrolase (rxn00865_c0), EC 3.4.13.18
   H2O + Carnosine <=> beta-Alanine + L-Histidine  (cytosol)
   Genes: NODE_1_2220043_2221494 or NODE_2_221747_220302

3. alpha-Aminobutyryl histidine hydrolase (rxn01464_c0), EC 3.4.13.18
   H2O + Homocarnosine <=> GABA + L-Histidine  (cytosol)
   Genes: NODE_1_2220043_2221494 or NODE_2_221747_220302

4. L-alanyl-gamma-L-glutamate peptidase (rxn08775_c0), EC 3.4.13.18
   H2O + L-alanine-L-glutamate <=> L-Glutamate + L-Alanine  (cytosol)
   Genes: NODE_1_2220043_2221494 or NODE_2_221747_220302

5. aminopeptidase (rxn12633_c0), EC 3.4.13.18
   H2O + ala-L-asp-L => L-Alanine + L-Aspartate  (cytosol)
   Genes: NODE_1_2220043_2221494 or NODE_2_221747_220302

6. aminopeptidase (rxn12635_c0), EC 3.4.13.18
   H2O + Gly-Met => L-Methionine + Glycine  (cytosol)
   Genes: NODE_1_2220043_2221494 or NODE_2_221747_220302

7. aminopeptidase (rxn12637_c0), EC 3.4.13.18
   H2O + gly-asp-L => L-Aspartate + Glycine  (cytosol)
   Genes: NODE_1_2220043_2221494 or NODE_2_221747_220302

8. aminopeptidase (rxn12639_c0), EC 3.4.13.18
   H2O + Ala-Gln => L-Glutamine + L-Alanine  (cytosol)
   Genes: NODE_1_2220043_2221494 or NODE_2_221747_220302

9. aminopeptidase (rxn12641_c0), EC 3.4.13.18
   H2O + L-alanylglycine => L-Alanine + Glycine  (cytosol)
   Genes: NODE_1_2220043_2221494 or NODE_2_221747_220302

10. aminopeptidase (rxn12642_c0), EC 3.4.13.18
   H2O + Ala-His => L-Alanine + L-Histidine  (cytosol)
   Genes: NODE_1_2220043_2221494 or NODE_2_221747_220302

11. aminopeptidase (rxn12643_c0), EC 3.4.13.18
   H2O + Ala-Leu => L-Alanine + L-Leucine  (cytosol)
   Genes: NODE_1_2220043_2221494 or NODE_2_221747_220302

12. aminopeptidase (rxn12646_c0), EC 3.4.13.18
   H2O + Gly-Gln => L-Glutamine + Glycine  (cytosol)
   Genes: NODE_1_2220043_2221494 or NODE_2_221747_220302

Genes: NODE_1_2220043_2221494, NODE_2_221747_220302